Cyanoamino acid metabolism - Microbulbifer sp. YPW1
KEGG pathway micy00460
Organism: Microbulbifer sp. YPW1 (Prokaryotes > Bacteria > other Gammaproteobacteria > Microbulbifer)
Derived from the reference map by orthology, which does not show that the pathway is active here.
Only part of this genome's gene assignments is listed here.
Class: Metabolism > Metabolism of other amino acids

## Reactions
- L-Asparagine => L-Aspartate. L-Asparagine + H2O <=> L-Aspartate + Ammonia (R00485, EC 3.5.1.1). Catalysed by L-asparaginase: HUW35_04435.
- 3-Cyano-L-alanine => gamma-Glutamyl-beta-cyanoalanine. 3-Cyano-L-alanine + L-Glutamate <=> gamma-Glutamyl-beta-cyanoalanine + H2O (R03970, EC 2.3.2.2). Catalysed by gamma-glutamyltranspeptidase / glutathione hydrolase: ggt (HUW35_07110), ggt (HUW35_13355).
- 3-Aminopropiononitrile => gamma-Glutamyl-beta-aminopropiononitrile. 3-Aminopropiononitrile + L-Glutamate <=> gamma-Glutamyl-beta-aminopropiononitrile + H2O (R03971, EC 2.3.2.2). Catalysed by gamma-glutamyltranspeptidase / glutathione hydrolase: ggt.
- Dhurrin => (S)-4-Hydroxymandelonitrile. Dhurrin + H2O <=> (S)-4-Hydroxymandelonitrile + beta-D-Glucose (R10035, EC 3.2.1.21). Catalysed by beta-glucosidase: HUW35_09545, HUW35_13245.
- Prunasin => Mandelonitrile. Prunasin + H2O <=> Mandelonitrile + D-Glucose (R02558, EC 3.2.1.21). Catalysed by beta-glucosidase: HUW35_09545, HUW35_13245.
- Amygdalin => Prunasin. Prunasin + D-Glucose <=> Amygdalin + H2O (R02985, EC 3.2.1.21). Catalysed by beta-glucosidase: HUW35_09545, HUW35_13245.
- Lotaustralin => (2R)-2-Hydroxy-2-methylbutanenitrile. Lotaustralin + H2O <=> (2R)-2-Hydroxy-2-methylbutanenitrile + beta-D-Glucose (R10039, EC 3.2.1.21). Catalysed by beta-glucosidase: HUW35_09545, HUW35_13245.
- Linamarin => Acetone cyanohydrin. Linamarin + H2O <=> Acetone cyanohydrin + beta-D-Glucose (R10040, EC 3.2.1.21). Catalysed by beta-glucosidase: HUW35_09545, HUW35_13245.
